One subsystem of SRR9220398.asm1 (Gibbons-Lab/2021_microbiome_course_data), a genome-scale metabolic model of an organism or community that the file does not name: 13 reactions and 8 genes.
The model file names no subsystems; reactions are grouped by the subsystem or pathway that their identifiers have in BiGG, VMH, KEGG or MetaCyc, so a group may be only a fragment of its pathway.

1. N-Acetylneuraminate pyruvate-lyase, EC 2.5.1.56
   N-Acetyl-D-mannosamine + H2O + Phosphoenolpyruvate ⇌ N-Acetylneuraminate + Phosphate  (cytosol)

2. Murein D,D-carboxypeptidase (murein5p3p) (periplasm), EC 3.4.16.4
   H2O + Two linked disacharide pentapeptide and tripeptide murein units (uncrosslinked, middle of chain) → D-Alanine + Two linked disacharide tetrapeptide and tripeptide murein units (uncrosslinked, middle of chain)  (periplasm)
   Genes: k141_49_35

3. Murein L,D-carboxypeptidase (murein4p3p) (periplasm), EC 3.4.17.13
   H2O + Two linked disacharide tetrapeptide and tripeptide murein units (uncrosslinked, middle of chain) → D-Alanine + Two linked disacharide tripeptide murein units (uncrosslinked, middle of chain)  (periplasm)

4. Murein polymerizing transglycosylase
   2 Undecaprenyl-diphospho-N-acetylmuramoyl-(N-acetylglucosamine)-L-ala-D-glu-meso-2,6-diaminopimeloyl-D-ala-D-ala [cytosol] → 2 H+ [cytosol] + Two linked disacharide pentapeptide murein units (uncrosslinked, middle of chain) [periplasm] + 2 Undecaprenyl diphosphate [cytosol]
   Genes: k141_1084_3 or k141_1348_4 or k141_1372_10 or k141_304_44 or k141_620_46 or (k141_1084_3 and k141_1372_10) or (k141_1084_3 and k141_304_44) or (k141_1372_10 and k141_620_46) or (k141_304_44 and k141_620_46)

5. Murein crosslinking transpeptidase 1A:(A2pm->D-ala) (periplasm)
   Two linked disacharide pentapeptide murein units (uncrosslinked, middle of chain) → D-Alanine + Two disacharide linked murein units, pentapeptide crosslinked tetrapeptide (A2pm->D-ala) (middle of chain)  (periplasm)
   Genes: k141_1348_4 or k141_1372_10 or k141_304_44 or k141_533_47 or k141_96_64 or (k141_1372_10 and k141_533_47 and k141_96_64) or (k141_304_44 and k141_533_47 and k141_96_64)

6. Murein D,D-carboxypeptidase (murein5px4p) (periplasm), EC 3.4.16.4
   H2O + Two disacharide linked murein units, pentapeptide crosslinked tetrapeptide (A2pm->D-ala) (middle of chain) → D-Alanine + Two disacharide linked murein units, tetrapeptide corsslinked tetrapeptide (A2pm->D-ala) (middle of chain)  (periplasm)
   Genes: k141_49_35

7. Murein crosslinking transpeptidase 1B:(A2pm->A2pm) (periplasm)
   Two linked disacharide pentapeptide murein units (uncrosslinked, middle of chain) → D-Alanyl-D-alanine + Two disacharide linked murein units, pentapeptide corsslinked tripeptide (A2pm->A2pm) (middle of chain)  (periplasm)
   Genes: k141_1372_10 or k141_304_44 or k141_96_64

8. Murein D,D-carboxypeptidase (murein5p5p) (periplasm), EC 3.4.16.4
   H2O + Two linked disacharide pentapeptide murein units (uncrosslinked, middle of chain) → D-Alanine + Two linked disacharide pentapeptide and tetrapeptide murein units (uncrosslinked, middle of chain)  (periplasm)
   Genes: k141_49_35

9. Murein D,D-carboxypeptidase (murein5p4p) (periplasm), EC 3.4.16.4
   H2O + Two linked disacharide pentapeptide and tetrapeptide murein units (uncrosslinked, middle of chain) → D-Alanine + Two linked disacharide tetrapeptide murein units (uncrosslinked, middle of chain)  (periplasm)
   Genes: k141_49_35

10. Murein L,D-carboxypeptidase (murein4p4p) (periplasm), EC 3.4.17.13
   H2O + Two linked disacharide tetrapeptide murein units (uncrosslinked, middle of chain) → D-Alanine + Two linked disacharide tetrapeptide and tripeptide murein units (uncrosslinked, middle of chain)  (periplasm)

11. Murein polymerizing transglycosylase 2 (three linked units)
   Two linked disacharide pentapeptide murein units (uncrosslinked, middle of chain) [periplasm] + Undecaprenyl-diphospho-N-acetylmuramoyl-(N-acetylglucosamine)-L-ala-D-glu-meso-2,6-diaminopimeloyl-D-ala-D-ala [cytosol] → H+ [cytosol] + Three linked disacharide pentapeptide murein units (uncrosslinked, middle of chain) [periplasm] + Undecaprenyl diphosphate [cytosol]
   Genes: k141_1084_3 or k141_1372_10 or k141_304_44 or k141_620_46 or (k141_1084_3 and k141_1372_10) or (k141_1084_3 and k141_304_44) or (k141_1372_10 and k141_620_46) or (k141_304_44 and k141_620_46)

12. Murein crosslinking transpeptidase 1A:(A2pm->D-ala) (periplasm)
   Three linked disacharide pentapeptide murein units (uncrosslinked, middle of chain) → 2 D-Alanine + Three disacharide linked murein units (pentapeptide crosslinked tetrapeptide (A2pm->D-ala) tetrapeptide corsslinked tetrapeptide (A2pm->D-ala)) (middle of chain)  (periplasm)
   Genes: k141_1348_4 or k141_1372_10 or k141_304_44 or k141_533_47 or k141_96_64 or (k141_1372_10 and k141_533_47 and k141_96_64) or (k141_304_44 and k141_533_47 and k141_96_64)

13. Murein D,D-carboxypeptidase (murein5px4px4p) (periplasm), EC 3.4.16.4
   H2O + Three disacharide linked murein units (pentapeptide crosslinked tetrapeptide (A2pm->D-ala) tetrapeptide corsslinked tetrapeptide (A2pm->D-ala)) (middle of chain) → D-Alanine + Three disacharide linked murein units (tetrapeptide crosslinked tetrapeptide (A2pm->D-ala) & tetrapeptide corsslinked tetrapeptide (A2pm->D-ala)) (middle of chain)  (periplasm)
   Genes: k141_49_35

Subsystem: Murein Biosynthesis